Valine, leucine and isoleucine degradation in Chlamydia trachomatis L3/404/LN
Subsystem of Path2Models BMID000000142639, a genome-scale metabolic model of Chlamydia trachomatis L3/404/LN. It holds 14 reactions and 10 genes.
The model assigns no subsystems; reactions are grouped by the KEGG pathway of their KEGG reaction, so a group may be only a fragment of its pathway. Arrows are two-way because the pipeline did not curate directions.

1. R07600 (MNXR60444_i), EC 1.2.4.4
   H(+) + [Dihydrolipoyllysine-residue (2-methylpropanoyl)transferase] S-(2-methylpropanoyl)dihydrolipoyllysine + Thiamine diphosphate ⇌ 2-Methyl-1-hydroxypropyl-TPP + Enzyme N6-(lipoyl)lysine  (intracellular)
   Genes: L3404_00352
   KEGG R07600

2. R07599 (MNXR60443_i), EC 1.2.4.4
   2 H(+) + 3-methyl-2-oxobutanoate + Thiamine diphosphate ⇌ CO(2) + 2-Methyl-1-hydroxypropyl-TPP  (intracellular)
   Genes: L3404_00352
   KEGG R07599

3. R07603 (MNXR60447_i), EC 1.2.4.4
   2 H(+) + (S)-3-methyl-2-oxovalerate + Thiamine diphosphate ⇌ CO(2) + 2-Methyl-1-hydroxybutyl-TPP  (intracellular)
   Genes: L3404_00352 or L3404_00585
   KEGG R07603

4. R07604 (MNXR60448_i), EC 1.2.4.4
   H(+) + [Dihydrolipoyllysine-residue (2-methylpropanoyl)transferase] S-(2-methylbutanoyl)dihydrolipoyllysine + Thiamine diphosphate ⇌ 2-Methyl-1-hydroxybutyl-TPP + Enzyme N6-(lipoyl)lysine  (intracellular)
   Genes: L3404_00352 or L3404_00585
   KEGG R07604

5. enzyme N6-(dihydrolipoyl)lysine:NAD+ oxidoreductase (MNXR60456_i), EC 1.8.1.4
   H(+) + NADH(2-) + Enzyme N6-(lipoyl)lysine ⇌ dihydrolipoylprotein + NAD(+)  (intracellular)
   Genes: L3404_00585 or L3404_00056 or L3404_00057 or L3404_00415 or L3404_00352 or L3404_00250 or L3404_00251 or L3404_00252
   KEGG R07618

6. (S)-2-methylbutanoyl-CoA:enzyme N6-(dihydrolipoyl)lysine S-(2-methylbutanoyl)transferase (MNXR59455_i), EC 2.3.1.168
   dihydrolipoylprotein + 2-methylbutanoyl-CoA ⇌ CoA + [Dihydrolipoyllysine-residue (2-methylpropanoyl)transferase] S-(2-methylbutanoyl)dihydrolipoyllysine  (intracellular)
   Genes: L3404_00352 or L3404_00585
   KEGG R03174

7. (3R)-beta-leucine:NAD+ oxidoreductase(deaminating) (MNXR15507_i), EC 1.4.1.9
   H2O + (3R)-beta-leucine zwitterion + NAD(+) ⇌ H(+) + NADH(2-) + NH4(+) + 3-oxo-4-methylpentanoate  (intracellular)
   Genes: L3404_00821
   KEGG R03960

8. L-leucine:NAD+ oxidoreductase (deaminating) (MNXR5732_i), EC 1.4.1.9
   H(+) + NADH(2-) + NH4(+) + 4-methyl-2-oxopentanoate ⇌ L-leucine zwitterion + H2O + NAD(+)  (intracellular)
   Genes: L3404_00821 or MetaCyc_GJU4_822_MONOMER
   KEGG R01088

9. L-Leucine:2-oxoglutarate aminotransferase (MNXR31792_i), EC 2.6.1.42, 2.6.1.6, 2.6.1.67
   4-methyl-2-oxopentanoate + L-glutamate ⇌ L-leucine zwitterion + 2-oxoglutarate  (intracellular)
   Genes: L3404_00821
   KEGG R01090

10. L-Valine:2-oxoglutarate aminotransferase (MNXR32586_i), EC 2.6.1.42, 2.6.1.6
   3-methyl-2-oxobutanoate + L-glutamate ⇌ L-valine zwitterion + 2-oxoglutarate  (intracellular)
   Genes: L3404_00821
   KEGG R01214

11. L-Isoleucine:2-oxoglutarate aminotransferase (MNXR31743_i), EC 2.6.1.42, 2.6.1.67
   2-oxoglutarate + L-isoleucine zwitterion ⇌ (S)-3-methyl-2-oxovalerate + L-glutamate  (intracellular)
   Genes: L3404_00821
   KEGG R02199

12. L-Valine:NAD+ oxidoreductase(deaminating) (MNXR14818_i), EC 1.4.1.23, 1.4.1.9
   H(+) + NADH(2-) + NH4(+) + 3-methyl-2-oxobutanoate ⇌ L-valine zwitterion + H2O + NAD(+)  (intracellular)
   Genes: L3404_00821
   KEGG R01434

13. R07602 (MNXR60446_i), EC 1.2.4.4
   H(+) + [Dihydrolipoyllysine-residue (2-methylpropanoyl)transferase] S-(3-methylbutanoyl)dihydrolipoyllysine + Thiamine diphosphate ⇌ 3-Methyl-1-hydroxybutyl-TPP + Enzyme N6-(lipoyl)lysine  (intracellular)
   Genes: L3404_00352
   KEGG R07602

14. R07601 (MNXR60445_i), EC 1.2.4.4
   2 H(+) + 4-methyl-2-oxopentanoate + Thiamine diphosphate ⇌ CO(2) + 3-Methyl-1-hydroxybutyl-TPP  (intracellular)
   Genes: L3404_00352
   KEGG R07601